output_orthofinder_from_IAI1 (PaulineGHG/aucomana): cytochrome c biogenesis (system I type)
Organism: an organism or community that the file does not name
3 reactions and 3 genes.

1. periplasmic heme chaperone (RXN-21407)
   an oxidized unknown electron carrier [cytosol] + H+ [cytosol] + protoheme [cytosol] + a CcmCDE complex [cytosol] => a heme(III)-bound CcmCDE complex [extracellular] + a reduced unknown one electron carrier [cytosol]
   Genes: EcHS_A2335

2. heme lyase, CcmH subunit (RXN-21422)
   a CcmH protein with an internal disulfide bridge + an apo-[c-type cytochrome] with reduced L-cysteine residues => an apo-[c-type cytochrome]--CcmH disulfide  (cytosol)
   Genes: EcHS_A2332

3. heme lyase, CcmF subunit (RXN-21423)
   a heme(III)-bound CcmE protein + an apo-[c-type cytochrome]--CcmH disulfide => a CcmE-[c-type cytochrome--CcmH disulfide] complex  (cytosol)
   Genes: EcHS_A2334

Genes: EcHS_A2335, EcHS_A2332, EcHS_A2334